Drug metabolism - cytochrome P450 in Streptococcus suis SC84
Subsystem of 568813.3 (emmamglass/Bacterial_Pathogens_GENRE_Database), a genome-scale metabolic model of Streptococcus suis SC84. It holds 4 reactions and 6 genes.
The model file names no subsystems; reactions are grouped by the subsystem or pathway that their identifiers have in BiGG, VMH, KEGG or MetaCyc, so a group may be only a fragment of its pathway.
Gene identifiers with a prefix, such as ssb:SSUBM407_0251, appear to be sequence matches in KEGG and can belong to other species.

1. 2-phenyl-1,3-propanediol monocarbamate:NAD+ oxidoreductase (rxn11834_c), EC 1.1.1.1
   2-Phenyl-1,3-propanediol monocarbamate + NAD <=> 3-Carbamoyl-2-phenylpropionaldehyde + NADH + H+  (cytosol)
   Genes: ssb:SSUBM407_0251 or lpl:lp_0082 or ssi:SSU1217

2. 4-hydroxy-5-phenyltetrahydro-1,3-oxazin-2-one:NAD+ oxidoreductase (rxn11838_c), EC 1.1.1.1
   4-Hydroxy-5-phenyltetrahydro-1,3-oxazin-2-one + NAD => 5-Phenyl-1,3-oxazinane-2,4-dione + NADH + H+  (cytosol)
   Genes: ssb:SSUBM407_0251 or lpl:lp_0082 or ssi:SSU1217

3. alcophosphamide:NAD+ oxidoreductase (rxn11809_c), EC 1.1.1.1
   Aldophosphamide + NADH + H+ <=> Alcophosphamide + NAD  (cytosol)
   Genes: ssb:SSUBM407_0251 or lpl:lp_0082 or ssi:SSU1217

4. 4-Glutathionyl Cyclophosphamide Hydrolase (rxn11808_c), EC 2.5.1.18
   GSH + Aldophosphamide <=> 4-Glutathionyl cyclophosphamide + H2O  (cytosol)
   Genes: sar:SAR0971 or sjp:SJA_C1-19860 or sbf:JCM31447_22030